Nucleotide metabolism - Flavobacterium enshiense
KEGG pathway feh01232
Organism: Flavobacterium enshiense (Prokaryotes > Bacteria > Bacteroidota > Flavobacterium)
The steps and any description are KEGG's general ones. This genome's genes are matched to them by orthology.
Class: Pathway map

Deoxyribonucleotide biosynthesis, ADP/GDP/CDP/UDP => dATP/dGTP/dCTP/dUTP (module M00053, complete in this genome)
(1) ADP => dADP. dADP + Thioredoxin disulfide + H2O <=> Thioredoxin + ADP (R02017, EC 1.17.4.1). Catalysed by ribonucleoside-diphosphate reductase alpha chain: LZF87_02045; ribonucleoside-diphosphate reductase beta chain: LZF87_02050.
(2) dADP <=> dATP. ATP + dADP <=> ADP + dATP (R01137, EC 2.7.4.6). Catalysed by nucleoside-diphosphate kinase: LZF87_07440.
(3) New starting compound: GDP => dGDP. dGDP + Thioredoxin disulfide + H2O <=> GDP + Thioredoxin (R02019, EC 1.17.4.1). Catalysed by ribonucleoside-diphosphate reductase alpha chain: LZF87_02045; ribonucleoside-diphosphate reductase beta chain: LZF87_02050.
(4) dGDP <=> dGTP. ATP + dGDP <=> ADP + dGTP (R01857, EC 2.7.4.6). Catalysed by nucleoside-diphosphate kinase: LZF87_07440.
(5) New starting compound: CDP => dCDP. dCDP + Thioredoxin disulfide + H2O <=> Thioredoxin + CDP (R02024, EC 1.17.4.1). Catalysed by ribonucleoside-diphosphate reductase alpha chain: LZF87_02045; ribonucleoside-diphosphate reductase beta chain: LZF87_02050.
(6) dCDP <=> dCTP. ATP + dCDP <=> ADP + dCTP (R02326, EC 2.7.4.6). Catalysed by nucleoside-diphosphate kinase: LZF87_07440.
(7) New starting compound: UDP <=> dUDP. dUDP + Thioredoxin disulfide + H2O <=> Thioredoxin + UDP (R02018, EC 1.17.4.1). Catalysed by ribonucleoside-diphosphate reductase alpha chain: LZF87_02045; ribonucleoside-diphosphate reductase beta chain: LZF87_02050.
(8) dUDP <=> dUTP. ATP + dUDP <=> ADP + dUTP (R02331, EC 2.7.4.6). Catalysed by nucleoside-diphosphate kinase: LZF87_07440.

Guanine ribonucleotide biosynthesis, IMP => GDP,GTP (module M00050, complete in this genome)
(1) IMP => Xanthosine 5'-phosphate. IMP + NAD+ + H2O <=> Xanthosine 5'-phosphate + NADH + H+ (R01130, EC 1.1.1.205). Catalysed by IMP dehydrogenase: guaB (LZF87_08195).
(2) Xanthosine 5'-phosphate => GMP. ATP + Xanthosine 5'-phosphate + Ammonia <=> AMP + Diphosphate + GMP (R01230, EC 6.3.5.2). Catalysed by GMP synthase (glutamine-hydrolysing): guaA (LZF87_13585). Alternatively: ATP + Xanthosine 5'-phosphate + L-Glutamine + H2O <=> AMP + Diphosphate + GMP + L-Glutamate (R01231, EC 6.3.5.2). Catalysed by GMP synthase (glutamine-hydrolysing): guaA.
(3) GMP <=> GDP. ATP + GMP <=> ADP + GDP (R00332, EC 2.7.4.8). Catalysed by guanylate kinase: gmk (LZF87_02775).
(4) GDP <=> GTP. ATP + GDP <=> ADP + GTP (R00330, EC 2.7.4.6). Catalysed by nucleoside-diphosphate kinase: LZF87_07440.

Pyrimidine ribonucleotide biosynthesis, UMP => UDP/UTP,CDP/CTP (module M00052, complete in this genome)
(1) UMP <=> UDP. ATP + UMP <=> ADP + UDP (R00158, EC 2.7.4.22). Catalysed by uridylate kinase: pyrH (LZF87_04695).
(2) UDP <=> UTP. ATP + UDP <=> ADP + UTP (R00156, EC 2.7.4.6). Catalysed by nucleoside-diphosphate kinase: LZF87_07440.
(3) UTP => CTP. ATP + UTP + Ammonia <=> ADP + Orthophosphate + CTP (R00571, EC 6.3.4.2). Catalysed by CTP synthase: LZF87_13565. Alternatively: ATP + UTP + L-Glutamine + H2O <=> ADP + Orthophosphate + CTP + L-Glutamate (R00573, EC 6.3.4.2). Catalysed by CTP synthase: LZF87_13565.
(4) CTP <=> CDP. ATP + CDP <=> ADP + CTP (R00570, EC 2.7.4.6). Catalysed by nucleoside-diphosphate kinase: LZF87_07440.

Adenine ribonucleotide biosynthesis, IMP => ADP,ATP (module M00049, complete in this genome)
(1) IMP => N6-(1,2-Dicarboxyethyl)-AMP. GTP + IMP + L-Aspartate <=> GDP + Orthophosphate + N6-(1,2-Dicarboxyethyl)-AMP (R01135, EC 6.3.4.4). Catalysed by adenylosuccinate synthase: LZF87_07780.
(2) N6-(1,2-Dicarboxyethyl)-AMP => AMP. N6-(1,2-Dicarboxyethyl)-AMP <=> Fumarate + AMP (R01083, EC 4.3.2.2). Catalysed by adenylosuccinate lyase: purB (LZF87_08215).
(3) AMP <=> ADP. ATP + AMP <=> 2 ADP (R00127, EC 2.7.4.3). Catalysed by adenylate kinase: LZF87_06080.
(4) ADP <=> ATP. ATP + NDP <=> ADP + Nucleoside triphosphate (R00331, EC 2.7.4.6). Catalysed by nucleoside-diphosphate kinase: LZF87_07440.

Pyrimidine deoxyribonucleotide biosynthesis, UDP => dTTP (module M00938, partly present)
(1) UDP <=> dUDP. Reaction R02018 (LZF87_02045, LZF87_02050), as in step 7 of module M00053.
(2) dUDP <=> dUTP. Reaction R02331 (LZF87_07440), as in step 8 of module M00053.
(3) dUTP => dUMP. dUTP + H2O <=> dUMP + Diphosphate (R02100, EC 3.6.1.23). Catalysed by dUTP diphosphatase: dut (LZF87_03520).
(4) dUMP => dTMP. dUMP + 5,10-Methylenetetrahydrofolate <=> Dihydrofolate + dTMP (R02101, EC 2.1.1.45). Catalysed by thymidylate synthase: LZF87_05335.
(5) dTMP => dTDP. Reaction R02094. No gene is listed for this step.
(6) dTDP <=> dTTP. ATP + dTDP <=> ADP + dTTP (R02093, EC 2.7.4.6). Catalysed by nucleoside-diphosphate kinase: LZF87_07440.

Guanine ribonucleotide degradation, GMP => Urate (module M00959, partly present)
(1) GMP => Guanosine. GMP + H2O <=> Guanosine + Orthophosphate (R01227, EC 3.1.3.5). Catalysed by 5'-nucleotidase: LZF87_12315; 5'/3'-nucleotidase: surE (LZF87_05225).
(2) Guanosine <=> Guanine. Guanosine + Orthophosphate <=> Guanine + alpha-D-Ribose 1-phosphate (R02147, EC 2.4.2.1). Catalysed by purine-nucleoside phosphorylase: LZF87_06940.
(3) Guanine => Xanthine. Reaction R01676. No gene is listed for this step.
(4) Xanthine => Urate. Reaction R02103 or R02107. No gene is listed for this step.

Further reactions
  IMP => Inosine. IMP + H2O <=> Inosine + Orthophosphate (R01126, EC 3.1.3.5). Catalysed by 5'-nucleotidase: LZF87_12315; 5'/3'-nucleotidase: surE.
  AMP => Adenosine. AMP + H2O <=> Adenosine + Orthophosphate (R00183, EC 3.1.3.5). Catalysed by 5'-nucleotidase: LZF87_12315; 5'/3'-nucleotidase: surE.
  Inosine <=> Hypoxanthine. Inosine + Orthophosphate <=> Hypoxanthine + alpha-D-Ribose 1-phosphate (R01863, EC 2.4.2.1). Catalysed by purine-nucleoside phosphorylase: LZF87_06940.
  Adenine <=> AMP. AMP + Diphosphate <=> Adenine + 5-Phospho-alpha-D-ribose 1-diphosphate (R00190, EC 2.4.2.7). Catalysed by adenine phosphoribosyltransferase: LZF87_11885.
  Hypoxanthine => IMP. IMP + Diphosphate <=> Hypoxanthine + 5-Phospho-alpha-D-ribose 1-diphosphate (R01132, EC 2.4.2.8). Catalysed by hypoxanthine phosphoribosyltransferase: LZF87_06075.
  dGTP => Deoxyguanosine. dGTP + H2O <=> Deoxyguanosine + Triphosphate (R01856, EC 3.1.5.1). Catalysed by dGTPase: LZF87_02020.
  dGMP => Deoxyguanosine. dGMP + H2O <=> Deoxyguanosine + Orthophosphate (R01968, EC 3.1.3.5). Catalysed by 5'-nucleotidase: LZF87_12315; 5'/3'-nucleotidase: surE.
  Deoxyguanosine <=> Guanine. Deoxyguanosine + Orthophosphate <=> Guanine + 2-Deoxy-D-ribose 1-phosphate (R01969, EC 2.4.2.1). Catalysed by purine-nucleoside phosphorylase: LZF87_06940.
  Guanine => GMP. GMP + Diphosphate <=> Guanine + 5-Phospho-alpha-D-ribose 1-diphosphate (R01229, EC 2.4.2.8). Catalysed by hypoxanthine phosphoribosyltransferase: LZF87_06075.
  dGMP <=> dGDP. ATP + dGMP <=> ADP + dGDP (R02090, EC 2.7.4.8). Catalysed by guanylate kinase: gmk.
  Uracil => UMP. UMP + Diphosphate <=> Uracil + 5-Phospho-alpha-D-ribose 1-diphosphate (R00966, EC 2.4.2.9). Catalysed by uracil phosphoribosyltransferase: upp (LZF87_03420); pyrimidine operon attenuation protein / uracil phosphoribosyltransferase: pyrR (LZF87_10925), LZF87_14035.
  UMP => Uridine. UMP + H2O <=> Uridine + Orthophosphate (R00963, EC 3.1.3.5). Catalysed by 5'-nucleotidase: LZF87_12315; 5'/3'-nucleotidase: surE.
  Uridine => UMP. ATP + Uridine <=> ADP + UMP (R00964, EC 2.7.1.48). Catalysed by uridine kinase: udk (LZF87_07100).
  Uridine => UMP. GTP + Uridine <=> GDP + UMP (R00968, EC 2.7.1.48). Catalysed by uridine kinase: udk.
  Uridine <=> Uracil. Uridine + Orthophosphate <=> Uracil + alpha-D-Ribose 1-phosphate (R01876, EC 2.4.2.3). Catalysed by uridine phosphorylase: LZF87_10210.
  CMP => Cytidine. CMP + H2O <=> Cytidine + Orthophosphate (R00511, EC 3.1.3.5). Catalysed by 5'-nucleotidase: LZF87_12315; 5'/3'-nucleotidase: surE.
  Cytidine => CMP. ATP + Cytidine <=> ADP + CMP (R00513, EC 2.7.1.48). Catalysed by uridine kinase: udk.
  CMP <=> CDP. ATP + CMP <=> ADP + CDP (R00512, EC 2.7.4.25). Catalysed by CMP/dCMP kinase: cmk (LZF87_11130).
  Cytidine => CMP. GTP + Cytidine <=> GDP + CMP (R00517, EC 2.7.1.48). Catalysed by uridine kinase: udk.
  Cytidine => Uridine. Cytidine + H2O <=> Uridine + Ammonia (R01878, EC 3.5.4.5). Catalysed by cytidine deaminase: cdd (LZF87_05790).
  dCMP => dUMP. dCMP + H2O <=> dUMP + Ammonia (R01663, EC 3.5.4.12). Catalysed by dCMP deaminase: LZF87_02080.
  dUMP => Deoxyuridine. dUMP + H2O <=> Deoxyuridine + Orthophosphate (R02102, EC 3.1.3.5). Catalysed by 5'-nucleotidase: LZF87_12315; 5'/3'-nucleotidase: surE.
  Deoxyuridine => dUMP. ATP + Deoxyuridine <=> ADP + dUMP (R02099, EC 2.7.1.21). Catalysed by thymidine kinase: LZF87_04310.
  dCMP => Deoxycytidine. dCMP + H2O <=> Deoxycytidine + Orthophosphate (R01664, EC 3.1.3.5). Catalysed by 5'-nucleotidase: LZF87_12315; 5'/3'-nucleotidase: surE.
  Deoxycytidine => dCMP. ATP + Deoxycytidine <=> ADP + dCMP (R01666, EC 2.7.1.74). Catalysed by deoxyadenosine/deoxycytidine kinase: LZF87_05430.
  dCMP <=> dCDP. ATP + dCMP <=> ADP + dCDP (R01665, EC 2.7.4.25). Catalysed by CMP/dCMP kinase: cmk.
  Deoxycytidine => Deoxyuridine. Deoxycytidine + H2O <=> Deoxyuridine + Ammonia (R02485, EC 3.5.4.5). Catalysed by cytidine deaminase: cdd.
  dTMP => Thymidine. dTMP + H2O <=> Thymidine + Orthophosphate (R01569, EC 3.1.3.5). Catalysed by 5'-nucleotidase: LZF87_12315; 5'/3'-nucleotidase: surE.
  Thymidine => dTMP. ATP + Thymidine <=> ADP + dTMP (R01567, EC 2.7.1.21). Catalysed by thymidine kinase: LZF87_04310.
  dTTP => dTMP. dTTP + H2O <=> dTMP + Diphosphate (R11323, EC 3.6.1.-). Catalysed by nucleoside triphosphate pyrophosphatase: LZF87_11315.
  Adenosine <=> Adenine. Adenosine + Orthophosphate <=> Adenine + alpha-D-Ribose 1-phosphate (R01561, EC 2.4.2.1). Catalysed by purine-nucleoside phosphorylase: LZF87_06940.
  Xanthine => Xanthosine 5'-phosphate. Xanthosine 5'-phosphate + Diphosphate <=> Xanthine + 5-Phospho-alpha-D-ribose 1-diphosphate (R02142, EC 2.4.2.8). Catalysed by hypoxanthine phosphoribosyltransferase: LZF87_06075.
  Xanthosine 5'-phosphate => Xanthosine. Xanthosine 5'-phosphate + H2O <=> Xanthosine + Orthophosphate (R02719, EC 3.1.3.5). Catalysed by 5'-nucleotidase: LZF87_12315; 5'/3'-nucleotidase: surE.
  Xanthosine <=> Xanthine. Xanthosine + Orthophosphate <=> Xanthine + alpha-D-Ribose 1-phosphate (R02297, EC 2.4.2.1). Catalysed by purine-nucleoside phosphorylase: LZF87_06940.
  UTP => UMP. UTP + H2O <=> UMP + Diphosphate (R00662, EC 3.6.1.-). Catalysed by nucleoside triphosphate pyrophosphatase: LZF87_11315.
  CTP => CMP. CTP + H2O <=> CMP + Diphosphate (R00515, EC 3.6.1.-). Catalysed by nucleoside triphosphate pyrophosphatase: LZF87_11315.
  XTP => Xanthosine 5'-phosphate. XTP + H2O <=> Xanthosine 5'-phosphate + Diphosphate (R02720, EC 3.6.1.66). Catalysed by XTP/dITP diphosphohydrolase: LZF87_08250.
  dIDP <=> dITP. ATP + dIDP <=> ADP + dITP (R03530, EC 2.7.4.6). Catalysed by nucleoside-diphosphate kinase: LZF87_07440.
  dITP => 2'-Deoxyinosine 5'-phosphate. dITP + H2O <=> 2'-Deoxyinosine 5'-phosphate + Diphosphate (R03531, EC 3.6.1.66). Catalysed by XTP/dITP diphosphohydrolase: LZF87_08250.
  2'-Deoxyinosine 5'-phosphate => Deoxyinosine. 2'-Deoxyinosine 5'-phosphate + H2O <=> Deoxyinosine + Orthophosphate (R12958, EC 3.1.3.5). Catalysed by 5'-nucleotidase: LZF87_12315; 5'/3'-nucleotidase: surE.
  Deoxyinosine <=> Hypoxanthine. Deoxyinosine + Orthophosphate <=> Hypoxanthine + 2-Deoxy-D-ribose 1-phosphate (R02748, EC 2.4.2.1). Catalysed by purine-nucleoside phosphorylase: LZF87_06940.
  IDP <=> ITP. ATP + IDP <=> ADP + ITP (R00722, EC 2.7.4.6). Catalysed by nucleoside-diphosphate kinase: LZF87_07440.
  dAMP <=> dADP. ATP + dAMP <=> ADP + dADP (R01547, EC 2.7.4.3). Catalysed by adenylate kinase: LZF87_06080.
  dAMP => Deoxyadenosine. dAMP + H2O <=> Deoxyadenosine + Orthophosphate (R02088, EC 3.1.3.5). Catalysed by 5'-nucleotidase: LZF87_12315; 5'/3'-nucleotidase: surE.
  Deoxyadenosine => dAMP. ATP + Deoxyadenosine <=> ADP + dAMP (R02089, EC 2.7.1.76). Catalysed by deoxyadenosine/deoxycytidine kinase: LZF87_05430.
  Deoxyadenosine <=> Adenine. Deoxyadenosine + Orthophosphate <=> Adenine + 2-Deoxy-D-ribose 1-phosphate (R02557, EC 2.4.2.1). Catalysed by purine-nucleoside phosphorylase: LZF87_06940.

Modules complete in this genome
  Adenine ribonucleotide biosynthesis, IMP => ADP,ATP (M00049)
  Guanine ribonucleotide biosynthesis, IMP => GDP,GTP (M00050)
  Pyrimidine ribonucleotide biosynthesis, UMP => UDP/UTP,CDP/CTP (M00052)
  Deoxyribonucleotide biosynthesis, ADP/GDP/CDP/UDP => dATP/dGTP/dCTP/dUTP (M00053)
